1-Acyl-sn-glycero-3-phosphoethanolamine (N-C14:0) metabolism (SMP0679215)

Organism: Bacteroides xylanisolvens XB1A
Category: Metabolite Pathway / Metabolic
Propagated by homology from SMP0653278

Summary:
The metabolism of 1-Acyl-sn-glycero-3-phosphoethanolamine compounds represents a tightly coordinated sequence of biosynthetic and degradative processes that connect lipid metabolism with central carbon pathways such as glycolysis. The pathway typically begins with the formation of glycerol 3-phosphate, generated through the NADPH-dependent reduction of dihydroxyacetone phosphate (DHAP) by glycerol-3-phosphate dehydrogenase, linking the lipid pathway to glycolytic intermediates. This glycerol 3-phosphate then serves as a foundational scaffold for phospholipid biosynthesis. In the first acylation step, glycerol-3-phosphate acyltransferase transfers an acyl group from a corresponding acyl-CoA (such as lauroyl-, myristoyl-, or palmitoyl-CoA) to the sn-1 position, producing a lysophosphatidic acid (LysoPA) species. A second acyl chain, typically unsaturated, is added at the sn-2 position by 1-acylglycerol-3-phosphate O-acyltransferase, forming a fully acylated phosphatidic acid (PA). This PA is then activated by CDP-diglyceride synthetase using cytidine triphosphate (CTP) to yield CDP-diacylglycerol (CDP-DG), a key intermediate in the biosynthesis of phospholipids. Through the action of phosphatidylserine synthase, L-serine is incorporated to form phosphatidylserine (PS), which is subsequently decarboxylated by phosphatidylserine decarboxylase to produce phosphatidylethanolamine (PE). This PE can then undergo N-acylation of its ethanolamine headgroup, catalyzed by phospholipase A1, which transfers an additional acyl group (often saturated) from an acyl-CoA to form 1-Acyl-sn-glycero-3-phosphoethanolamine (N-acyl-PE). At this point, the N-acyl-PE molecule may function as a membrane-associated signaling or structural lipid. However, it can also be routed back into central metabolism. Glycerophosphoryl diester phosphodiesterase hydrolyzes the compound to yield 1-acyl-sn-glycerol 3-phosphate, ethanolamine, and a proton. The liberated ethanolamine is further catabolized by ethanolamine ammonia-lyase, which converts it into acetaldehyde and ammonia. Acetaldehyde is then oxidized by acetaldehyde dehydrogenase in the presence of NAD⁺ and Coenzyme A to form acetyl-CoA, a core metabolic intermediate that feeds directly into the TCA cycle or glycolysis via the acetyl-CoA.